AGORA2 Achromobacter xylosoxidans NBRC 15126: Arginine and proline metabolism
Organism: Achromobacter xylosoxidans NBRC 15126
32 reactions and 51 genes.

reaction | equation | compartment | EC | gene rule | PMID
1P4H2CBXLAH: 1-Pyrroline-4-hydroxy-2-carboxylate aminohydrolase (decyclizing) | 1-Pyrroline-4-hydroxy-2-carboxylate + H2O + H+ ⇌ 2,5-Dioxopentanoate + Ammonium | cytosol | 3.5.4.22 | (g.208127.CDS.3567 or g.208127.CDS.235) or g.208127.CDS.731 | -
4HPROI: trans-4-Hydroxy-L-proline 2-epimerase | trans-4-hydroxy-L-proline ⇌ cis-4-Hydroxy-D-proline | cytosol | 5.1.1.8 | g.208127.CDS.4255 | -
5DOAN: 5-deoxyadenosine nuclosidase | 5-Deoxyadenosine + H2O → 5-deoxyribose + Adenine | cytosol | - | - | -
ACOCT: N-acetylornithine carbamoyltransferase | N(2)-acetyl-L-ornithine + Carbamoyl phosphate → N-Acetyl-L-citrulline + phosphate | cytosol | 2.1.3.9 | g.208127.CDS.4971 | -
ACONMT: Trans-aconitate methyltransferase | trans-Aconitate + S-Adenosyl-L-methionine → E-3-carboxy-2-pentenedioate 6-methyl ester + S-Adenosyl-L-homocysteine | cytosol | 2.1.1.144 | g.208127.CDS.5758 | -
ACOTA: acetylornithine transaminase | N(2)-acetyl-L-ornithine + 2-Oxoglutarate ⇌ 2-acetamido-5-oxopentanoate + L-glutamate | cytosol | 2.6.1.11 | g.208127.CDS.249 or g.208127.CDS.1355 | -
GLU5K: glutamate 5-kinase | ATP + L-glutamate → ADP + L-Glutamate 5-phosphate | cytosol | 2.7.2.11 | g.208127.CDS.5537 | -
G5SDr: Glutamate-5-semialdehyde dehydrogenase, reversible | L-Glutamate 5-phosphate + H+ + NADPH ⇌ L-Glutamate 5-semialdehyde + NADP+ + phosphate | cytosol | 1.2.1.41 | g.208127.CDS.4348 | -
ORNTAC: ornithine transacetylase | N(2)-acetyl-L-ornithine + L-glutamate ⇌ N-acetyl-L-glutamate(2-) + Ornithine | cytosol | 2.3.1.35 | g.208127.CDS.684 | -
ACGK: acetylglutamate kinase | N-acetyl-L-glutamate(2-) + ATP → N-acetyl-L-gamma-glutamyl phosphate(3-) + ADP | cytosol | 2.7.2.8 | g.208127.CDS.5387 or g.208127.CDS.5387 | -
HYPSUCORNS: putative succinylornthine synthesis (hypothetical reaction) | Ornithine + Succinate → H2O + N2-Succinyl-L-ornithine | cytosol | - | - | -
ORNCD: ornithine cyclodeaminase | Ornithine → Ammonium + L-proline | cytosol | 4.3.1.12 | g.208127.CDS.1718 or g.208127.CDS.300 or g.208127.CDS.3862 or g.208127.CDS.2653 | -
P5CRyr: L-ProlineNADP+ 5-oxidoreductase | NADP+ + L-proline ⇌ 1-Pyrroline-5-carboxylate + 2 H+ + NADPH | cytosol | 1.5.1.2 | g.208127.CDS.5779 or g.208127.CDS.2493 | -
PRO1x: L-ProlineNAD+ 5-Oxidoreductase | NAD+ + L-proline → 1-Pyrroline-5-carboxylate + 2 H+ + NADH | cytosol | 1.5.1.2, 1.5.99.8 | g.208127.CDS.2493 or g.208127.CDS.5779 | -
PROD2: Proline Dehydrogenase | FAD + L-proline → 1-Pyrroline-5-carboxylate + FADH2 + H+ | cytosol | 1.5.-.-, 1.5.99.8 | g.208127.CDS.3931 or g.208127.CDS.2889 | -
PROLR: proline racemase | L-proline ⇌ D-proline | cytosol | 5.1.1.4 | g.208127.CDS.4202 | -
ADMDC: Adenosylmethionine Decarboxylase | S-Adenosyl-L-methionine + H+ → S-Adenosylmethioninamine + CO2 | cytosol | 4.1.1.50 | - | -
ALPHNH: allophanate hydrolase | Allophanate + H2O + 3 H+ → 2 CO2 + 2 Ammonium | cytosol | 3.5.1.54 | g.208127.CDS.5224 or ((g.208127.CDS.334 or g.208127.CDS.911) and (g.208127.CDS.746 or g.208127.CDS.789)) | -
AMID: amidase | 4-Guanidinobutanamide + H2O → 4-Guanidinobutanoate + Ammonium | cytosol | 3.5.1.4 | g.208127.CDS.485 or g.208127.CDS.3218 | -
AMID2: amidase | H2O + 2-Phenylacetamide → Ammonium + phenylacetate | cytosol | 3.5.1.4 | g.208127.CDS.3218 or g.208127.CDS.485 | -
AMID4: amidase | Acetamide + H2O → Acetate + Ammonium | cytosol | 3.5.1.4 | g.208127.CDS.485 or g.208127.CDS.3218 | -
AMID5: amidase | Acrylamide + H2O → acrylate + Ammonium | cytosol | 3.5.1.4 | g.208127.CDS.3218 or g.208127.CDS.485 | -
ARGDC: arginine decarboxylase | L-arginine + H+ → agmatinium(2+) + CO2 | cytosol | 4.1.1.19 | g.208127.CDS.5059 or g.208127.CDS.3998 | -
AGMT: agmatinase | agmatinium(2+) + H2O → Putrescine + Urea | cytosol | 3.5.3.11 | g.208127.CDS.502 | -
EHGLAT: L-Erythro-4-Hydroxyglutamate:2-Oxoglutarate Aminotransferase | 2-Oxoglutarate + erythro-4-hydroxy-L-glutamate(1-) → 4-hydroxy-2-oxoglutarate(2-) + L-glutamate | cytosol | 2.6.1.1 | g.208127.CDS.3637 or g.208127.CDS.4554 or g.208127.CDS.3437 or g.208127.CDS.692 or g.208127.CDS.591 or g.208127.CDS.5606 or g.208127.CDS.2389 or g.208127.CDS.1059 or g.208127.CDS.4818 or g.208127.CDS.5503 or g.208127.CDS.4254 or g.208127.CDS.5590 or g.208127.CDS.3365 or g.208127.CDS.5974 or g.208127.CDS.3698 or g.208127.CDS.5881 or g.208127.CDS.3987 | -
DDPGA: 2-dehydro-3-deoxy-phosphogluconate aldolase | 4-hydroxy-2-oxoglutarate(2-) ⇌ glyoxylate + Pyruvate | cytosol | 4.1.2.14 | (g.208127.CDS.1768 and g.208127.CDS.1768) or g.208127.CDS.1768 | -
GGGABADr: gamma-glutamyl-gamma aminobutyric acid dehydrogenase | gamma-glutamyl-gamma-butyraldehyde + H2O + NADP+ ⇌ gamma-glutamyl-gamma aminobutyric acid + 2 H+ + NADPH | cytosol | 1.2.1.- | g.208127.CDS.1949 | -
GGGABARr: Gamma-glutamyl-gamma aminobutyric acid dehydrogenase, NAD | gamma-glutamyl-gamma-butyraldehyde + H2O + NAD+ ⇌ gamma-glutamyl-gamma aminobutyric acid + 2 H+ + NADH | cytosol | 1.2.1.- | g.208127.CDS.1949 | -
PROD3: Proline dehydrogenase (trans-4-Hydroxy-L-proline) | trans-4-hydroxy-L-proline + FAD ⇌ L-1-Pyrroline-3-hydroxy-5-carboxylate + FADH2 + H+ | cytosol | 1.5.99.8 | g.208127.CDS.2889 or g.208127.CDS.3931 | -
SPMDAT1: Spermidine acetyltransferase | Acetyl-CoA + Spermidine → N(1)-acetylspermidinium(2+) + CoA + H+ | cytosol | 2.3.1.57 | g.208127.CDS.2262 | -
SPMDAT2: Spermidine acetyltransferase (N8) | Acetyl-CoA + Spermidine → CoA + H+ + N(8)-acetylspermidinium(2+) | cytosol | 2.3.1.57, 2.6.1.29 | g.208127.CDS.2262 | -
SUCCITRDSs: N-succinyl-L-citrulline desuccinylase (spontaneous) | H2O + N-succinyl-L-citrulline → L-citrulline + H+ + Succinate | cytosol | - | - | -

Genes: g.208127.CDS.3567, g.208127.CDS.235, g.208127.CDS.731, g.208127.CDS.4255, g.208127.CDS.5387, g.208127.CDS.4971, g.208127.CDS.5758, g.208127.CDS.249, g.208127.CDS.1355, g.208127.CDS.502, g.208127.CDS.5224, g.208127.CDS.334, g.208127.CDS.911, g.208127.CDS.746, g.208127.CDS.789, g.208127.CDS.485, g.208127.CDS.3218, g.208127.CDS.5059, g.208127.CDS.3998, g.208127.CDS.1768, g.208127.CDS.3637, g.208127.CDS.4554, g.208127.CDS.3437, g.208127.CDS.692, g.208127.CDS.591, g.208127.CDS.5606, g.208127.CDS.2389, g.208127.CDS.1059, g.208127.CDS.4818, g.208127.CDS.5503, g.208127.CDS.4254, g.208127.CDS.5590, g.208127.CDS.3365, g.208127.CDS.5974, g.208127.CDS.3698, g.208127.CDS.5881, g.208127.CDS.3987, g.208127.CDS.4348, g.208127.CDS.1949, g.208127.CDS.5537, g.208127.CDS.1718, g.208127.CDS.300, g.208127.CDS.3862, g.208127.CDS.2653, g.208127.CDS.684, g.208127.CDS.5779, g.208127.CDS.2493, g.208127.CDS.3931, g.208127.CDS.2889, g.208127.CDS.4202, g.208127.CDS.2262